Vitamin B6 metabolism in Staphylococcus sp. SM3655
Subsystem of 2807625.3 (emmamglass/PATHGENN), a genome-scale metabolic model of Staphylococcus sp. SM3655. It holds 7 reactions and 8 genes.
The model file names no subsystems; reactions are grouped by the subsystem or pathway that their identifiers have in BiGG, VMH, KEGG or MetaCyc, so a group may be only a fragment of its pathway.
Gene identifiers with a prefix, such as sau:SA0537, appear to be sequence matches in KEGG and can belong to other species.

reaction | equation | compartment | EC | gene rule | PMID
rxn38692_c: 2.7.1.35 (Plastidal) | Pyridoxol + ATP <-> Pyridoxine phosphate + ADP + H+ | cytosol | 2.7.1.-, 2.7.1.35 | sau:SA0537 or rsk:RSKD131_0231 | -
rxn38694_c: 2.7.1.35 (Plastidal) | PM + ATP <-> Pyridoxamine phosphate + ADP + H+ | cytosol | 2.7.1.35 | sau:SA0537 or rsk:RSKD131_0231 | -
rxn03446_c: O-Phospho-4-hydroxy-L-threonine phospho-lyase (adding water) | 4-(Phosphonooxy)-threonine + H2O -> 4-Hydroxy-L-threonine + Phosphate | cytosol | 4.2.3.1 | sam:MW1216 or cfm:BJL90_20215 | -
rxn38275_c: PYRIDOXINE-4-DEHYDROGENASE-RXN | NADP + Pyridoxol <-> NADPH + H+ + Pyridoxal | cytosol | 1.1.1.65 | pcay:FRD00_18030 or eda:GWR55_17120 or lcy:LC20004_06985 | -
rxn38691_c: Rxnbwi-11.D | Pyridoxal + ATP <-> Pyridoxal phosphate + ADP + H+ | cytosol | 2.7.1.35 | sau:SA0537 or rsk:RSKD131_0231 | -
rxn03951_c: NAD-dependent threonine 4-phosphate dehydrogenase | NAD + 4-(Phosphonooxy)-threonine <-> 2-Amino-3-oxo-4-phosphonooxybutyrate + NADH + H+ | cytosol | 1.1.1.262 | rhj:HZY79_12550 | -
rxn05116_c: rxn05116 | H+ + 2-Amino-3-oxo-4-phosphonooxybutyrate -> 3-Amino-2-oxopropyl phosphate + CO2 | cytosol | - | rhj:HZY79_12550 | -

Genes: sau:SA0537, rsk:RSKD131_0231, sam:MW1216, cfm:BJL90_20215, pcay:FRD00_18030, eda:GWR55_17120, lcy:LC20004_06985, rhj:HZY79_12550